# Ubiquinone and other terpenoid-quinone biosynthesis - Listeria monocytogenes HCC23 (serotype 4a)
KEGG pathway lmh00130
Organism: Listeria monocytogenes HCC23 (serotype 4a) (Prokaryotes > Bacteria > Bacilli > Listeria)
Projected from a reference pathway through KEGG orthologs, so not all of it need apply to this organism.
Class: Metabolism > Metabolism of cofactors and vitamins

Menaquinone biosynthesis, chorismate (+ polyprenyl-PP) => menaquinol (module M00116, complete in this genome)
1) Chorismate <=> Isochorismate (R01717, EC 5.4.4.2). Catalysed by menaquinone-specific isochorismate synthase: LMHCC_0890.
2) Isochorismate => 2-Succinyl-5-enolpyruvyl-6-hydroxy-3-cyclohexene-1-carboxylate. Isochorismate + 2-Oxoglutarate <=> 2-Succinyl-5-enolpyruvyl-6-hydroxy-3-cyclohexene-1-carboxylate + CO2 (R08165, EC 2.2.1.9). Catalysed by 2-succinyl-5-enolpyruvyl-6-hydroxy-3-cyclohexene-1-carboxylate synthase: menD (LMHCC_0891).
3) 2-Succinyl-5-enolpyruvyl-6-hydroxy-3-cyclohexene-1-carboxylate => (1R,6R)-6-Hydroxy-2-succinylcyclohexa-2,4-diene-1-carboxylate. 2-Succinyl-5-enolpyruvyl-6-hydroxy-3-cyclohexene-1-carboxylate <=> (1R,6R)-6-Hydroxy-2-succinylcyclohexa-2,4-diene-1-carboxylate + Pyruvate (R08166, EC 4.2.99.20). Catalysed by 2-succinyl-6-hydroxy-2,4-cyclohexadiene-1-carboxylate synthase: LMHCC_0892.
4) (1R,6R)-6-Hydroxy-2-succinylcyclohexa-2,4-diene-1-carboxylate => 2-Succinylbenzoate. 2-Succinylbenzoate + H2O <=> (1R,6R)-6-Hydroxy-2-succinylcyclohexa-2,4-diene-1-carboxylate (R04031, EC 4.2.1.113). Catalysed by o-succinylbenzoate synthase: menC (LMHCC_0079).
5) 2-Succinylbenzoate => 2-Succinylbenzoyl-CoA. ATP + 2-Succinylbenzoate + CoA <=> AMP + Diphosphate + 2-Succinylbenzoyl-CoA (R04030, EC 6.2.1.26). Catalysed by o-succinylbenzoate---CoA ligase: menE (LMHCC_0894).
6) 2-Succinylbenzoyl-CoA <=> 1,4-Dihydroxy-2-naphthoyl-CoA. 2-Succinylbenzoyl-CoA <=> 1,4-Dihydroxy-2-naphthoyl-CoA + H2O (R07263, EC 4.1.3.36). Catalysed by naphthoate synthase: menB (LMHCC_0893).
7) 1,4-Dihydroxy-2-naphthoyl-CoA => 1,4-Dihydroxy-2-naphthoate. 1,4-Dihydroxy-2-naphthoyl-CoA + H2O <=> 1,4-Dihydroxy-2-naphthoate + CoA (R07262, EC 3.1.2.28). Catalysed by 1,4-dihydroxy-2-naphthoyl-CoA hydrolase: LMHCC_0213.
8) 1,4-Dihydroxy-2-naphthoate + all-trans-Polyprenyl diphosphate => Demethylmenaquinol. all-trans-Polyprenyl diphosphate + 1,4-Dihydroxy-2-naphthoate <=> Demethylmenaquinol + Diphosphate + CO2 (R10757, EC 2.5.1.74). Catalysed by 1,4-dihydroxy-2-naphthoate polyprenyltransferase: menA (LMHCC_0889).
9) Demethylmenaquinol => Menaquinol. Demethylmenaquinol + S-Adenosyl-L-methionine <=> Menaquinol + S-Adenosyl-L-homocysteine (R09736, EC 2.1.1.163). Catalysed by demethylmenaquinone methyltransferase / 2-methoxy-6-polyprenyl-1,4-benzoquinol methylase: menG (LMHCC_0625).

Further reactions
- 2-Methoxy-6-all-trans-polyprenyl-1,4-benzoquinol => 5-Methoxy-2-methyl-3-(all-trans-polyprenyl)benzene-1,4-diol. S-Adenosyl-L-methionine + 2-Methoxy-6-all-trans-polyprenyl-1,4-benzoquinol <=> S-Adenosyl-L-homocysteine + 5-Methoxy-2-methyl-3-(all-trans-polyprenyl)benzene-1,4-diol (R09737, EC 2.1.1.201). Catalysed by demethylmenaquinone methyltransferase / 2-methoxy-6-polyprenyl-1,4-benzoquinol methylase: menG.
- Phylloquinone => Phylloquinol. Phylloquinone + NADH + H+ <=> Phylloquinol + NAD+ (R03816, EC 1.6.5.2). Catalysed by NAD(P)H dehydrogenase (quinone): LMHCC_0769; NAD(P)H dehydrogenase (quinone): LMHCC_2190.
- Menaquinone => Menaquinol. Menaquinone + H+ + NADH <=> Menaquinol + NAD+ (R02964, EC 1.6.5.2). Catalysed by NAD(P)H dehydrogenase (quinone): LMHCC_0769; NAD(P)H dehydrogenase (quinone): LMHCC_2190.
- 2-Polyprenyl-6-methoxy-1,4-benzoquinone + S-Adenosyl-L-methionine <=> 2-Polyprenyl-3-methyl-6-methoxy-1,4-benzoquinone + S-Adenosyl-L-homocysteine (R08774). Catalysed by demethylmenaquinone methyltransferase / 2-methoxy-6-polyprenyl-1,4-benzoquinol methylase: menG.

Modules complete in this genome
- Menaquinone biosynthesis, chorismate (+ polyprenyl-PP) => menaquinol (M00116)
